Pathway: Metabolic pathways - Solanum pennellii (part 9 of 14)
KEGG pathway spen01100
Organism: Solanum pennellii (Eukaryotes > Plants > Eudicots > Nightshade family)
Genes are placed on KEGG's reference pathway by orthology. The organism may not use every step.

## Further reactions
  Methylmalonate <=> (R)-Methylmalonyl-CoA. Methylmalonate + CoA + ATP <=> (R)-Methylmalonyl-CoA + AMP + Diphosphate (R03383, EC 6.2.1.-). Catalysed by malonyl-CoA/methylmalonyl-CoA synthetase: 107007252.
  Propanoyl-CoA <=> 2-Methylacetoacetyl-CoA. Propanoyl-CoA + Acetyl-CoA <=> CoA + 2-Methylacetoacetyl-CoA (R00927, EC 2.3.1.16). Catalysed by acetyl-CoA acyltransferase 1: 107029325, 107031453.
  Propanoyl-CoA <=> Enzyme N6-(S-propyldihydrolipoyl)lysine. Propanoyl-CoA + Enzyme N6-(dihydrolipoyl)lysine <=> CoA + Enzyme N6-(S-propyldihydrolipoyl)lysine (R10998, EC 2.3.1.168). Catalysed by 2-oxoisovalerate dehydrogenase E2 component (dihydrolipoyl transacylase): 107008310.
  L-Glutamate <=> L-Glutamine. L-Glutamine + H2O <=> L-Glutamate + Ammonia (R00256, EC 6.3.5.5). Catalysed by carbamoyl-phosphate synthase large subunit: 107023036; carbamoyl-phosphate synthase small subunit: 107014898.
  2-Oxoglutaramate <=> 2-Oxoglutarate. 2-Oxoglutaramate + H2O <=> 2-Oxoglutarate + Ammonia (R00269, EC 3.5.1.3). Catalysed by omega-amidase: 107023665, 107026407, 107028788.
  2-Oxoglutarate <=> L-Glutamate. 2 L-Glutamate + NAD+ <=> L-Glutamine + 2-Oxoglutarate + NADH + H+ (R00093, EC 1.4.1.14). Catalysed by glutamate synthase (NADH): 107013700.
  L-Glutamate <=> (S)-1-Pyrroline-5-carboxylate. (S)-1-Pyrroline-5-carboxylate + NAD+ + 2 H2O <=> L-Glutamate + NADH + H+ (R00707, EC 1.2.1.88). Catalysed by 1-pyrroline-5-carboxylate dehydrogenase: 107023514.
  2-Oxoglutarate <=> L-Glutamate. L-Glutamate + NAD+ + H2O <=> 2-Oxoglutarate + Ammonia + NADH + H+ (R00243, EC 1.4.1.3). Catalysed by glutamate dehydrogenase (NAD(P)+): 107002763, 107012673, 107018873, 107022620.
  Glyoxylate <=> Glycolate. Glycolate + NADP+ <=> Glyoxylate + NADPH + H+ (R00465, EC 1.1.1.79). Catalysed by glyoxylate/hydroxypyruvate reductase: 107009771, 107027947; glyoxylate/succinic semialdehyde reductase: 107015104, 107031282.
  (4R)-4-Hydroxy-2-oxoglutarate <=> L-erythro-4-Hydroxyglutamate. L-erythro-4-Hydroxyglutamate + 2-Oxoglutarate <=> (4R)-4-Hydroxy-2-oxoglutarate + L-Glutamate (R05052, EC 2.6.1.1). Catalysed by aspartate aminotransferase, chloroplastic: 107028571; aspartate aminotransferase, cytoplasmic: 107026600, 107028388; aspartate aminotransferase, mitochondrial: 107001911, 107026389.
  L-erythro-4-Hydroxyglutamate <=> L-1-Pyrroline-3-hydroxy-5-carboxylate. L-1-Pyrroline-3-hydroxy-5-carboxylate + NAD+ + 2 H2O <=> L-erythro-4-Hydroxyglutamate + NADH + H+ (R04444, EC 1.2.1.88). Catalysed by 1-pyrroline-5-carboxylate dehydrogenase: 107023514.
  L-erythro-4-Hydroxyglutamate <=> L-1-Pyrroline-3-hydroxy-5-carboxylate. L-1-Pyrroline-3-hydroxy-5-carboxylate + NADP+ + 2 H2O <=> L-erythro-4-Hydroxyglutamate + NADPH + H+ (R04445, EC 1.2.1.88). Catalysed by 1-pyrroline-5-carboxylate dehydrogenase: 107023514.
  L-erythro-4-Hydroxyglutamate <=> L-4-Hydroxyglutamate semialdehyde. L-erythro-4-Hydroxyglutamate + NADH + H+ <=> L-4-Hydroxyglutamate semialdehyde + NAD+ + H2O (R05051, EC 1.2.1.88). Catalysed by 1-pyrroline-5-carboxylate dehydrogenase: 107023514.
  L-Serine + Glyoxylate <=> Glycine + Hydroxypyruvate. L-Serine + Pyruvate <=> Hydroxypyruvate + L-Alanine (R00585, EC 2.6.1.51). Catalysed by alanine-glyoxylate transaminase / serine-glyoxylate transaminase / serine-pyruvate transaminase: 107007093.
  Pyridoxine <=> Pyridoxine phosphate. ATP + Pyridoxine <=> ADP + Pyridoxine phosphate (R01909, EC 2.7.1.35). Catalysed by pyridoxine kinase: 107012030.
  Pyridoxine <=> Pyridoxine phosphate. Pyridoxine + Orthophosphate <=> Pyridoxine phosphate + H2O (R01911, EC 3.1.3.74). Catalysed by pyridoxal phosphate phosphatase PHOSPHO2: 107012413, 107014044, 107022735, 107022747, 107022852, 107024218.
  Glycine <=> L-Threonine. L-Threonine <=> Glycine + Acetaldehyde (R00751, EC 4.1.2.48). Catalysed by threonine aldolase: 107015676.
  Hydrogen cyanide + L-Cysteine <=> 3-Cyano-L-alanine. L-Cysteine + Hydrogen cyanide <=> Hydrogen sulfide + 3-Cyano-L-alanine (R03524, EC 4.4.1.9). Catalysed by L-3-cyanoalanine synthase/ cysteine synthase: 107008051, 107032363.
  3-Cyano-L-alanine <=> L-Aspartate. 3-Cyano-L-alanine + 2 H2O <=> L-Aspartate + Ammonia (R00486, EC 3.5.5.4). Catalysed by beta-cyano-L-alanine hydratase/nitrilase: 107004945.
  Acetate <=> Acetyl adenylate. ATP + Acetate <=> Diphosphate + Acetyl adenylate (R00316, EC 6.2.1.1). Catalysed by acetyl-CoA synthetase: 107011100, 107024319; acetate/butyrate---CoA ligase: 107005763, 107006622.
  Acetyl adenylate <=> Acetyl-CoA. Acetyl adenylate + CoA <=> AMP + Acetyl-CoA (R00236, EC 6.2.1.1). Catalysed by acetyl-CoA synthetase: 107011100, 107024319; acetate/butyrate---CoA ligase: 107005763, 107006622.
  Acetaldehyde <=> Acetate. Acetaldehyde + NAD+ + H2O <=> Acetate + NADH + H+ (R00710, EC 1.2.1.3). Catalysed by aldehyde dehydrogenase (NAD+): 107007514, 107008134, 107008790, 107011414, 107011716, 107014538, 107018675, 107023702, 107028772; aldehyde dehydrogenase family 7 member A1: 107014931.
  (R)-Lactate <=> Methylglyoxal. (R)-Lactate <=> Methylglyoxal + H2O (R09796, EC 4.2.1.130). Catalysed by D-lactate dehydratase: 107011681.
  Pyruvate <=> (R)-Lactate. (R)-Lactate + 2 Ferricytochrome c <=> Pyruvate + 2 Ferrocytochrome c + 2 H+ (R00197, EC 1.1.2.4). Catalysed by D-lactate dehydrogenase (cytochrome): 107004875.
  Acetyl phosphate <=> Acetate. Acetyl phosphate + H2O <=> Acetate + Orthophosphate (R00317, EC 3.6.1.7). Catalysed by acylphosphatase: 107029441.
  Pyruvate <=> Acetyl-CoA. Pyruvate + CoA + NAD+ <=> Acetyl-CoA + CO2 + NADH + H+ (R00209, EC 1.2.1.104). Catalysed by pyruvate dehydrogenase E1 component subunit alpha: 107007273, 107007280, 107018164, 107020505; pyruvate dehydrogenase E1 component subunit beta: 107014376, 107018007, 107018805, 107023500, 107028544; dihydrolipoyl dehydrogenase: 107002080, 107007335, 107020311, 107020411; pyruvate dehydrogenase E2 component (dihydrolipoyllysine-residue acetyltransferase): 107004652, 107004750, 107020534, 107026245.
  Pyruvate <=> (S)-Lactate. (S)-Lactate + NAD+ <=> Pyruvate + NADH + H+ (R00703, EC 1.1.1.27). Catalysed by L-lactate dehydrogenase: 107027161, 107027989.
  Pyruvate <=> L-Cysteine. L-Cysteine + H2O <=> Hydrogen sulfide + Pyruvate + Ammonia (R00782, EC 4.4.1.13, 4.4.1.28). Catalysed by cysteine-S-conjugate beta-lyase: 107002733; L-cysteine desulfhydrase: 107008434, 107018829.
  L-Cystine <=> Thiocysteine. L-Cystine + H2O <=> Pyruvate + Ammonia + Thiocysteine (R02408, EC 4.4.1.13). Catalysed by cysteine-S-conjugate beta-lyase: 107002733.
  L-Cysteate <=> 3-Sulfopyruvate. L-Cysteate + 2-Oxoglutarate <=> 3-Sulfopyruvate + L-Glutamate (R02433, EC 2.6.1.1). Catalysed by aspartate aminotransferase, chloroplastic: 107028571; aspartate aminotransferase, cytoplasmic: 107026600, 107028388; aspartate aminotransferase, mitochondrial: 107001911, 107026389.
  Pyruvate <=> Mercaptopyruvate. Mercaptopyruvate + Thioredoxin <=> Hydrogen sulfide + Pyruvate + Thioredoxin disulfide (R03105, EC 2.8.1.2). Catalysed by thiosulfate/3-mercaptopyruvate sulfurtransferase: 107011757, 107026197.
  D-Cysteine <=> Pyruvate. D-Cysteine + H2O <=> Hydrogen sulfide + Ammonia + Pyruvate (R01874, EC 4.4.1.15). Catalysed by D-cysteine desulfhydrase: 107010342, 107014766.
  3-Sulfinylpyruvate <=> 3-Sulfino-L-alanine. 3-Sulfino-L-alanine + 2-Oxoglutarate <=> 3-Sulfinylpyruvate + L-Glutamate (R02619, EC 2.6.1.1). Catalysed by aspartate aminotransferase, chloroplastic: 107028571; aspartate aminotransferase, cytoplasmic: 107026600, 107028388; aspartate aminotransferase, mitochondrial: 107001911, 107026389.
  L-Cysteine + [Enzyme]-cysteine <=> [Enzyme]-S-sulfanylcysteine. [Enzyme]-cysteine + L-Cysteine <=> [Enzyme]-S-sulfanylcysteine + L-Alanine (R07460, EC 2.8.1.7). Catalysed by cysteine desulfurase: 107011670.
  3-Sulfino-L-alanine <=> Hypotaurine. 3-Sulfino-L-alanine <=> Hypotaurine + CO2 (R02466, EC 4.1.1.15). Catalysed by glutamate decarboxylase: 107004419, 107010055, 107015375, 107016348, 107019098.
  Taurine <=> L-Cysteate. L-Cysteate <=> Taurine + CO2 (R01682, EC 4.1.1.15). Catalysed by glutamate decarboxylase: 107004419, 107010055, 107015375, 107016348, 107019098.
  Hypotaurine <=> Taurine. Hypotaurine + NADPH + H+ + Oxygen <=> Taurine + NADP+ + H2O (R12959, EC 1.8.1.-). Catalysed by dimethylaniline monooxygenase (N-oxide forming) / hypotaurine monooxygenase: 107001128, 107004545, 107004559, 107025534, 107026289.
  Mercaptopyruvate <=> L-Cysteine. L-Cysteine + 2-Oxoglutarate <=> Mercaptopyruvate + Glutamate (R00896, EC 2.6.1.1). Catalysed by aspartate aminotransferase, chloroplastic: 107028571; aspartate aminotransferase, cytoplasmic: 107026600, 107028388; aspartate aminotransferase, mitochondrial: 107001911, 107026389.
  Phosphoenolpyruvate <=> Pyruvate. Nucleoside triphosphate + Pyruvate <=> NDP + Phosphoenolpyruvate (R02320, EC 2.7.1.40). Catalysed by pyruvate kinase: 107002489, 107004573, 107008234, 107008384, 107014535, 107017677, 107023138, 107026752, 107029266, 107031147.
  Oxaloacetate <=> L-Aspartate. L-Aspartate + H2O + Oxygen <=> Oxaloacetate + Ammonia + Hydrogen peroxide (R00357, EC 1.4.3.16). Catalysed by L-aspartate oxidase: 107007609.
  Glyoxylate <=> Glycolate. Glycolate + NAD+ <=> Glyoxylate + NADH + H+ (R00717, EC 1.1.1.29). Catalysed by glycerate dehydrogenase: 107004123.
  2-Oxoglutarate <=> Succinyl-CoA. 2-Oxoglutarate + CoA + NAD+ <=> Succinyl-CoA + CO2 + NADH + H+ (R08549, EC 1.2.1.105). Catalysed by 2-oxoglutarate dehydrogenase E1 component: 107017794, 107020287; dihydrolipoyl dehydrogenase: 107002080, 107007335, 107020311, 107020411; 2-oxoglutarate dehydrogenase E2 component (dihydrolipoamide succinyltransferase): 107007148, 107026421.
  trans,trans-Farnesyl diphosphate <=> Squalene. 2 trans,trans-Farnesyl diphosphate + NADPH + H+ <=> Squalene + 2 Diphosphate + NADP+ (R06223, EC 2.5.1.21). Catalysed by farnesyl-diphosphate farnesyltransferase: 107001734, 107001821, 107008117.
  trans,trans-Farnesyl diphosphate <=> Nerolidol. trans,trans-Farnesyl diphosphate + H2O <=> Nerolidol + Diphosphate (R08374, EC 4.2.3.48). Catalysed by (3S,6E)-nerolidol synthase: 107019618, 107032586.
  Lanosterol <=> 4,4-Dimethyl-5alpha-cholesta-8,14,24-trien-3beta-ol. Lanosterol + 6 Reduced ferredoxin + 6 H+ + 3 Oxygen <=> 4,4-Dimethyl-5alpha-cholesta-8,14,24-trien-3beta-ol + Formate + 6 Oxidized ferredoxin + 4 H2O (R12323, EC 1.14.15.36). Catalysed by sterol 14alpha-demethylase: 107003288.
  Zymosterol <=> 5alpha-Cholesta-7,24-dien-3beta-ol (R04804, EC 5.3.3.5). Catalysed by cholestenol Delta-isomerase: 107023447.
  Desmosterol <=> Cholesterol. Cholesterol + NADP+ <=> Desmosterol + H+ + NADPH (R01457, EC 1.3.1.72). Catalysed by Delta24-sterol reductase: 107011008, 107011042.
  7-Dehydrodesmosterol <=> 7-Dehydrocholesterol. 7-Dehydrodesmosterol + NADPH + H+ <=> 7-Dehydrocholesterol + NADP+ (R07507, EC 1.3.1.72). Catalysed by Delta24-sterol reductase: 107011008, 107011042.
  Lathosterol <=> 5alpha-Cholesta-7,24-dien-3beta-ol. Lathosterol + NADP+ <=> 5alpha-Cholesta-7,24-dien-3beta-ol + NADPH + H+ (R05703, EC 1.3.1.72). Catalysed by Delta24-sterol reductase: 107011008, 107011042.
  2-Methylpropanoyl-CoA <=> 2-Methylprop-2-enoyl-CoA. 2-Methylpropanoyl-CoA + Acceptor <=> 2-Methylprop-2-enoyl-CoA + Reduced acceptor (R02661, EC 1.3.8.7). Catalysed by acyl-CoA dehydrogenase: 107005202, 107020529.
  2-Methylprop-2-enoyl-CoA <=> (S)-3-Hydroxyisobutyryl-CoA. 2-Methylprop-2-enoyl-CoA + H2O <=> (S)-3-Hydroxyisobutyryl-CoA (R04224, EC 4.2.1.17). Catalysed by enoyl-CoA hydratase: 107008002.
  (S)-3-Hydroxyisobutyryl-CoA <=> (S)-3-Hydroxyisobutyrate. (S)-3-Hydroxyisobutyryl-CoA + H2O <=> CoA + (S)-3-Hydroxyisobutyrate (R05064, EC 3.1.2.4). Catalysed by 3-hydroxyisobutyryl-CoA hydrolase: 107006390, 107007699, 107008553, 107009072, 107020394, 107020951, 107022732, 107024250, 107025205, 107025428, 107025640, 107026342, 107032061.
  (S)-3-Hydroxyisobutyrate <=> (S)-Methylmalonate semialdehyde. (S)-3-Hydroxyisobutyrate + NAD+ <=> (S)-Methylmalonate semialdehyde + NADH + H+ (R05066, EC 1.1.1.31). Catalysed by 3-hydroxyisobutyrate dehydrogenase: 107010025, 107015047; 3-hydroxyisobutyrate/3-hydroxypropionate dehydrogenase: 107009454.
  (S)-Methylmalonate semialdehyde <=> Propanoyl-CoA. (S)-Methylmalonate semialdehyde + CoA + NAD+ <=> Propanoyl-CoA + CO2 + NADH + H+ (R00935, EC 1.2.1.27). Catalysed by malonate-semialdehyde dehydrogenase (acetylating) / methylmalonate-semialdehyde dehydrogenase: 107008451.
  (S)-Methylmalonate semialdehyde <=> Methylmalonate. (S)-Methylmalonate semialdehyde + NAD+ + H2O <=> Methylmalonate + NADH + H+ (R03869, EC 1.2.1.3). Catalysed by aldehyde dehydrogenase (NAD+): 107007514, 107008134, 107008790, 107011414, 107011716, 107014538, 107018675, 107023702, 107028772; aldehyde dehydrogenase family 7 member A1: 107014931.
  2-Methylpropanoyl-CoA <=> [Dihydrolipoyllysine-residue (2-methylpropanoyl)transferase] S-(2-methylpropanoyl)dihydrolipoyllysine. 2-Methylpropanoyl-CoA + Enzyme N6-(dihydrolipoyl)lysine <=> CoA + [Dihydrolipoyllysine-residue (2-methylpropanoyl)transferase] S-(2-methylpropanoyl)dihydrolipoyllysine (R02662, EC 2.3.1.168). Catalysed by 2-oxoisovalerate dehydrogenase E2 component (dihydrolipoyl transacylase): 107008310.
  (6E)-8-Methylnon-6-enoyl-CoA + Vanillylamine <=> Capsaicin. (6E)-8-Methylnon-6-enoyl-CoA + Vanillylamine <=> Capsaicin + CoA (R12626, EC 2.3.2.35). Catalysed by capsaicin synthase: 107010618, 107010671.
  (9Z,12Z,15Z)-Octadecatrienoic acid <=> Phosphatidylcholine. Phosphatidylcholine + H2O <=> 1-Acyl-sn-glycero-3-phosphocholine + (9Z,12Z,15Z)-Octadecatrienoic acid (R07859, EC 3.1.1.4). Catalysed by secretory phospholipase A2: 107026493, 107026494; TAG lipase / steryl ester hydrolase / phospholipase A2 / LPA acyltransferase: 107002460, 107032516.
  Phosphatidylcholine <=> Phosphatidate. Phosphatidylcholine + H2O <=> Phosphatidate + Choline (R01310, EC 3.1.4.4). Catalysed by phospholipase D1/2: 107001827, 107007662, 107007767, 107007945, 107009422, 107011333, 107012162, 107013926, 107015152, 107017607, 107023178, 107025851, 107027070, 107028403, 107029002, 107032676; phospholipase D3/4: 107026699.
  (9Z,12Z,15Z)-Octadecatrienoic acid <=> Phosphatidylcholine. Phosphatidylcholine + H2O <=> 2-Acyl-sn-glycero-3-phosphocholine + (9Z,12Z,15Z)-Octadecatrienoic acid (R07860, EC 3.1.1.32). Catalysed by phospholipase A1: 107002071, 107002256, 107019776, 107019777; phospholipase A1: 107003015, 107011467.
  Phenylpyruvate <=> 2-Hydroxyphenylacetate. Phenylpyruvate + Oxygen <=> 2-Hydroxyphenylacetate + CO2 (R01372, EC 1.13.11.27). Catalysed by 4-hydroxyphenylpyruvate dioxygenase: 107020847, 107026283.
  Phenylpyruvate <=> 2-Hydroxy-3-phenylpropenoate (R01378, EC 5.3.2.1). Catalysed by phenylpyruvate tautomerase: 107026310, 107032411.
  2-Phenylacetamide <=> Phenylacetic acid. 2-Phenylacetamide + H2O <=> Phenylacetic acid + Ammonia (R02540, EC 3.5.1.4). Catalysed by amidase: 107002739, 107005110, 107008483, 114073955.
  3-Fumarylpyruvate <=> Fumarate + Pyruvate. 3-Fumarylpyruvate + H2O <=> Fumarate + Pyruvate (R01085, EC 3.7.1.5). Catalysed by acylpyruvate hydrolase: 107009288.
  L-Phenylalanine <=> Phenethylamine. L-Phenylalanine <=> Phenethylamine + CO2 (R00699, EC 4.1.1.28, 4.1.1.53). Catalysed by aromatic-L-amino-acid/L-tryptophan decarboxylase: 107024623, 107024697, 107031654; phenylalanine decarboxylase: 107026800, 107026802, 107027073, 107027079, 107027080, 107027236, 107027252, 107027311, 107027331, 107027771, 107027995, 107028163.
  L-Tyrosine + 3,4-Dihydroxy-L-phenylalanine <=> Dopaquinone. 3,4-Dihydroxy-L-phenylalanine + L-Tyrosine + Oxygen <=> Dopaquinone + 3,4-Dihydroxy-L-phenylalanine + H2O (R02078, EC 1.10.3.1). Catalysed by polyphenol oxidase: 107009413, 107027272, 107028061, 107028377, 107028378, 107028682, 107028683, 114078350.
  3-(4-Hydroxyphenyl)pyruvate <=> 2-Hydroxy-3-(4-hydroxyphenyl)propenoate (R03342, EC 5.3.2.1). Catalysed by phenylpyruvate tautomerase: 107026310, 107032411.
  Mandelonitrile <=> Hydrogen cyanide. Mandelonitrile <=> Hydrogen cyanide + Benzaldehyde (R01767, EC 4.1.2.10). Catalysed by (R)-mandelonitrile lyase: 107014093.
  Mandelonitrile <=> Prunasin. Prunasin + H2O <=> Mandelonitrile + D-Glucose (R02558, EC 3.2.1.21). Catalysed by beta-glucosidase: 107004880, 107014575, 107024880, 107025946, 107029593, 107029594; beta-glucosidase: 107004055, 107004069, 107008330, 107015268, 107018059, 107021465, 107021466, 107023124, 107023572, 107023690; beta-glucosidase: 107005835, 107010940, 107010941, 107010943, 107012971, 107014337, 107025444, 107026460.
  Prunasin <=> Amygdalin. Prunasin + D-Glucose <=> Amygdalin + H2O (R02985, EC 3.2.1.21). Catalysed by beta-glucosidase: 107004880, 107014575, 107024880, 107025946, 107029593, 107029594; beta-glucosidase: 107004055, 107004069, 107008330, 107015268, 107018059, 107021465, 107021466, 107023124, 107023572, 107023690; beta-glucosidase: 107005835, 107010940, 107010941, 107010943, 107012971, 107014337, 107025444, 107026460.
  L-Phenylalanine <=> Phenylacetaldehyde. L-Phenylalanine + Oxygen + H2O <=> Phenylacetaldehyde + CO2 + Ammonia + Hydrogen peroxide (R11918, EC 4.1.1.109). Catalysed by phenylacetaldehyde synthase: 107012915, 107028028.
  Caffeate <=> Caffeoyl-CoA. ATP + Caffeate + CoA <=> AMP + Diphosphate + Caffeoyl-CoA (R01943, EC 6.2.1.12). Catalysed by 4-coumarate--CoA ligase: 107004955, 107005580, 107009683, 107014328, 107014702, 107014831, 107015322, 107023844, 107026301, 107027934.
  Caffeoyl-CoA <=> Eriodictyol chalcone. Caffeoyl-CoA + 3 Malonyl-CoA <=> Eriodictyol chalcone + 4 CoA + 3 CO2 (R07988, EC 2.3.1.74). Catalysed by chalcone synthase: 107006636, CHS2, 107020878, 107031578.
  Eriodictyol <=> Taxifolin. Eriodictyol + 2-Oxoglutarate + Oxygen <=> Taxifolin + Succinate + CO2 (R03640, EC 1.14.11.9). Catalysed by naringenin 3-dioxygenase: F3H.
  Taxifolin <=> Quercetin. Taxifolin + 2-Oxoglutarate + Oxygen <=> Quercetin + Succinate + CO2 + H2O (R02160, EC 1.14.20.6). Catalysed by flavonol synthase: 107004995.
  Isoquercitrin <=> Rutin. Isoquercitrin + UDP-L-rhamnose <=> Rutin + UDP (R04900, EC 2.4.1.159). Catalysed by flavonol-3-O-glucoside L-rhamnosyltransferase: 107031550.
  Quercetin <=> Isoquercitrin. Isoquercitrin + H2O <=> Quercetin + beta-D-Glucose (R13065, EC 3.2.1.21). Catalysed by beta-glucosidase: 107004055, 107004069, 107008330, 107015268, 107018059, 107021465, 107021466, 107023124, 107023572, 107023690; beta-glucosidase: 107005835, 107010940, 107010941, 107010943, 107012971, 107014337, 107025444, 107026460.
  Taxifolin <=> Dihydrokaempferol. Dihydrokaempferol + [Reduced NADPH---hemoprotein reductase] + Oxygen <=> Taxifolin + [Oxidized NADPH---hemoprotein reductase] + H2O (R03124, EC 1.14.14.82). Catalysed by flavonoid 3'-monooxygenase: F3'H (107015315).
  Dihydrokaempferol <=> cis-3,4-Leucopelargonidin. cis-3,4-Leucopelargonidin + 2-Oxoglutarate + Oxygen <=> Dihydrokaempferol + Succinate + CO2 + H2O (R06540, EC 1.14.20.4). Catalysed by anthocyanidin synthase: ANS.
  Caffeate <=> Ferulate. S-Adenosyl-L-methionine + Caffeate <=> S-Adenosyl-L-homocysteine + Ferulate (R03366, EC 2.1.1.68). Catalysed by caffeic acid 3-O-methyltransferase / acetylserotonin O-methyltransferase / flavone 3'-O-methyltransferase: 107002798, 107015050, 107021224, 107022387, 107022691, 107023557, 107023901.
  Ferulate <=> Feruloyl-CoA. ATP + Ferulate + CoA <=> AMP + Diphosphate + Feruloyl-CoA (R02194, EC 6.2.1.12). Catalysed by 4-coumarate--CoA ligase: 107004955, 107005580, 107009683, 107014328, 107014702, 107014831, 107015322, 107023844, 107026301, 107027934.
  4-Hydroxy-3-methoxy-benzaldehyde <=> Vanillylamine. 4-Hydroxy-3-methoxy-benzaldehyde + L-Alanine <=> Vanillylamine + Pyruvate (R12622, EC 2.6.1.119). Catalysed by vanillin aminotransferase: 107007340, 107027278.
  5-Hydroxyferuloyl-CoA <=> 5-Hydroxyconiferaldehyde. 5-Hydroxyferuloyl-CoA + NADPH + H+ <=> 5-Hydroxyconiferaldehyde + CoA + NADP+ (R06569, EC 1.2.1.44). Catalysed by cinnamoyl-CoA reductase: 107008093, 107012453, 107017318, 107023856.
  5-Hydroxyferuloyl-CoA <=> Sinapoyl-CoA. 5-Hydroxyferuloyl-CoA + S-Adenosyl-L-methionine <=> Sinapoyl-CoA + S-Adenosyl-L-homocysteine (R06578, EC 2.1.1.104). Catalysed by caffeoyl-CoA O-methyltransferase: 107008953, 107009496, 107010763, 107013906, 107015723, 107020048, 107020068, 107020085, 107032120.
  Sinapoyl-CoA <=> Sinapoyl aldehyde. Sinapoyl aldehyde + CoA + NADP+ <=> Sinapoyl-CoA + NADPH + H+ (R02220, EC 1.2.1.44). Catalysed by cinnamoyl-CoA reductase: 107008093, 107012453, 107017318, 107023856.
  Ferulate <=> 5-Hydroxyferulic acid. Ferulate + NADPH + H+ + Oxygen <=> 5-Hydroxyferulic acid + NADP+ + H2O (R07440, EC 1.14.13.-). Catalysed by ferulate-5-hydroxylase: 107008935.
  5-Hydroxyferulic acid <=> Sinapate. S-Adenosyl-L-methionine + 5-Hydroxyferulic acid <=> S-Adenosyl-L-homocysteine + Sinapate (R02379, EC 2.1.1.68). Catalysed by caffeic acid 3-O-methyltransferase / acetylserotonin O-methyltransferase / flavone 3'-O-methyltransferase: 107002798, 107015050, 107021224, 107022387, 107022691, 107023557, 107023901.
  Sinapate <=> Sinapoyl-CoA. ATP + Sinapate + CoA <=> AMP + Diphosphate + Sinapoyl-CoA (R02221, EC 6.2.1.12). Catalysed by 4-coumarate--CoA ligase: 107004955, 107005580, 107009683, 107014328, 107014702, 107014831, 107015322, 107023844, 107026301, 107027934.
  5-Hydroxyferulic acid <=> 5-Hydroxyferuloyl-CoA. 5-Hydroxyferulic acid + CoA + ATP <=> 5-Hydroxyferuloyl-CoA + AMP + Diphosphate (R06583, EC 6.2.1.12). Catalysed by 4-coumarate--CoA ligase: 107004955, 107005580, 107009683, 107014328, 107014702, 107014831, 107015322, 107023844, 107026301, 107027934.
  4-Coumaryl alcohol <=> p-Hydroxyphenyl lignin (R04007, EC 1.11.1.7). Catalysed by peroxidase: 107001850, 107001929, 107001948, 107003434, 107003641, 107003643, 107004136, 107004215, 107004231, 107004239, 107004292, 107004308, 107005559, 107005859, 107005932, 107006665, 107006667, 107006678, 107006697, 107006734, 107006740, 107008382, 107008766, 107008798, 107008799, 107009267, 107009268, 107009433, 107009520, 107009572, 107010190, 107010401, 107010409, 107010474, 107010550, 107010716, 107011357, 107011653, 107011924, 107012284, 107012771, 107012833, 107013004, 107013030, 107013626, 107013921, 107014121, 107014196, 107015077, 107015547, 107015771, 107015877, 107016080, 107016112, 107016238, 107017275, 107017284, 107017320, 107017387, 107017443, 107018959, 107018977, 107019119, 107019873, 107019919, 107019937, 107019941, 107019978, 107020634, 107021567, 107022723, 107022759, 107023101, 107024251, 107025244, 107025343, 107025344, 107025346, 107025389, 107025463, 107025466, 107025722, 107026680, 107027958, 107028000, 107028397, 107028769, 107028849, 107029059, 107029689, 107029779, 107029822, 107030011, 107030090, 107030638, 107032506, 107032527, 107032546, 107032554, 107032566, 107032588; peroxiredoxin 6: 107013901.
  5-O-Caffeoylshikimic acid <=> Caffeate. 5-O-Caffeoylshikimic acid + H2O <=> Caffeate + Shikimate (R10701, EC 3.1.1.-). Catalysed by caffeoylshikimate esterase: 107008746, 107015252, 107018363, 107018716, 107031339.
  Coniferyl alcohol <=> Guaiacyl lignin (R02596, EC 1.11.1.7). Catalysed by peroxidase: 107001850, 107001929, 107001948, 107003434, 107003641, 107003643, 107004136, 107004215, 107004231, 107004239, 107004292, 107004308, 107005559, 107005859, 107005932, 107006665, 107006667, 107006678, 107006697, 107006734, 107006740, 107008382, 107008766, 107008798, 107008799, 107009267, 107009268, 107009433, 107009520, 107009572, 107010190, 107010401, 107010409, 107010474, 107010550, 107010716, 107011357, 107011653, 107011924, 107012284, 107012771, 107012833, 107013004, 107013030, 107013626, 107013921, 107014121, 107014196, 107015077, 107015547, 107015771, 107015877, 107016080, 107016112, 107016238, 107017275, 107017284, 107017320, 107017387, 107017443, 107018959, 107018977, 107019119, 107019873, 107019919, 107019937, 107019941, 107019978, 107020634, 107021567, 107022723, 107022759, 107023101, 107024251, 107025244, 107025343, 107025344, 107025346, 107025389, 107025463, 107025466, 107025722, 107026680, 107027958, 107028000, 107028397, 107028769, 107028849, 107029059, 107029689, 107029779, 107029822, 107030011, 107030090, 107030638, 107032506, 107032527, 107032546, 107032554, 107032566, 107032588; peroxiredoxin 6: 107013901.
  Sinapyl alcohol <=> Syringyl lignin (R03919, EC 1.11.1.7). Catalysed by peroxidase: 107001850, 107001929, 107001948, 107003434, 107003641, 107003643, 107004136, 107004215, 107004231, 107004239, 107004292, 107004308, 107005559, 107005859, 107005932, 107006665, 107006667, 107006678, 107006697, 107006734, 107006740, 107008382, 107008766, 107008798, 107008799, 107009267, 107009268, 107009433, 107009520, 107009572, 107010190, 107010401, 107010409, 107010474, 107010550, 107010716, 107011357, 107011653, 107011924, 107012284, 107012771, 107012833, 107013004, 107013030, 107013626, 107013921, 107014121, 107014196, 107015077, 107015547, 107015771, 107015877, 107016080, 107016112, 107016238, 107017275, 107017284, 107017320, 107017387, 107017443, 107018959, 107018977, 107019119, 107019873, 107019919, 107019937, 107019941, 107019978, 107020634, 107021567, 107022723, 107022759, 107023101, 107024251, 107025244, 107025343, 107025344, 107025346, 107025389, 107025463, 107025466, 107025722, 107026680, 107027958, 107028000, 107028397, 107028769, 107028849, 107029059, 107029689, 107029779, 107029822, 107030011, 107030090, 107030638, 107032506, 107032527, 107032546, 107032554, 107032566, 107032588; peroxiredoxin 6: 107013901.
  2,3-Bisphospho-D-glycerate <=> 2-Phospho-D-glycerate. 2,3-Bisphospho-D-glycerate + H2O <=> 2-Phospho-D-glycerate + Orthophosphate (R09532, EC 3.1.3.80). Catalysed by multiple inositol-polyphosphate phosphatase / 2,3-bisphosphoglycerate 3-phosphatase: 107020361, 107021472.
  D-Fructose 6-phosphate <=> D-Fructose 1,6-bisphosphate. Diphosphate + D-Fructose 6-phosphate <=> Orthophosphate + D-Fructose 1,6-bisphosphate (R00764, EC 2.7.1.90). Catalysed by diphosphate-dependent phosphofructokinase: 107007353, 107011369, 107017591, 107024513.
  D-Ribulose 5-phosphate <=> D-Ribulose. ATP + D-Ribulose <=> ADP + D-Ribulose 5-phosphate (R01526, EC 2.7.1.47). Catalysed by D-ribulokinase: 107026233; D-ribulokinase: 107004591.
  GTP <=> GMP. GTP + H2O <=> GMP + Diphosphate (R00426, EC 3.6.1.9). Catalysed by ectonucleotide pyrophosphatase/phosphodiesterase family member 1/3: 107024026.
  GMP <=> GDP. GDP + H2O <=> GMP + Orthophosphate (R00328, EC 3.6.1.5). Catalysed by apyrase: 107020755; apyrase: 107007410, 107008956, 107010762, 107028796, 107030775.
  GDP <=> GTP. GTP + H2O <=> GDP + Orthophosphate (R00335, EC 3.6.1.5). Catalysed by apyrase: 107020755; apyrase: 107007410, 107008956, 107010762, 107028796, 107030775.
  GTP <=> Guanosine 3'-diphosphate 5'-triphosphate. ATP + GTP <=> AMP + Guanosine 3'-diphosphate 5'-triphosphate (R00429, EC 2.7.6.5). Catalysed by GTP pyrophosphokinase: 107007201, 107014488, 107031084, 107031103.
  Guanosine 3'-diphosphate 5'-triphosphate <=> Guanosine 3',5'-bis(diphosphate). Guanosine 3'-diphosphate 5'-triphosphate + H2O <=> Guanosine 3',5'-bis(diphosphate) + Orthophosphate (R03409, EC 3.6.1.11). Catalysed by exopolyphosphatase: 114076007.
  GDP <=> GTP. GTP + Pyruvate <=> GDP + Phosphoenolpyruvate (R00430, EC 2.7.1.40). Catalysed by pyruvate kinase: 107002489, 107004573, 107008234, 107008384, 107014535, 107017677, 107023138, 107026752, 107029266, 107031147.
  GTP <=> 3',5'-Cyclic GMP. GTP <=> 3',5'-Cyclic GMP + Diphosphate (R00434, EC 4.6.1.2). Catalysed by phytosulfokine receptor 1: 107008323; leucine-rich repeat receptor-like protein kinase PEPR: 107012529; guanylate cyclase: 107014811.
